Cardiolipin Biosynthesis CL(15:0/20:0/i-22:0/i-22:0) (SMP0662717)

Organism: Rattus norvegicus
Category: Metabolite Pathway / Metabolic
Propagated by homology from SMP0222203

Summary:
Cardiolipin (CL) is an important component of the inner mitochondrial membrane where it constitutes about 20% of the total lipid composition. It is essential for the optimal function of numerous enzymes that are involved in mitochondrial energy metabolism (Wikipedia). Cardiolipin biosynthesis occurs mainly in the mitochondria, but there also exists an alternative synthesis route for CDP-diacylglycerol that takes place in the endoplasmic reticulum. This second route may supplement this pathway. All membrane-localized enzymes are coloured dark green in the image. First, dihydroxyacetone phosphate (or glycerone phosphate) from glycolysis is used by the cytosolic enzyme glycerol-3-phosphate dehydrogenase [NAD(+)] to synthesize sn-glycerol 3-phosphate. Second, the mitochondrial outer membrane enzyme glycerol-3-phosphate acyltransferase esterifies an acyl-group to the sn-1 position of sn-glycerol 3-phosphate to form 1-acyl-sn-glycerol 3-phosphate (lysophosphatidic acid or LPA). Third, the enzyme 1-acyl-sn-glycerol-3-phosphate acyltransferase converts LPA into phosphatidic acid (PA or 1,2-diacyl-sn-glycerol 3-phosphate) by esterifying an acyl-group to the sn-2 position of the glycerol backbone. PA is then transferred to the inner mitochondrial membrane to continue cardiolipin synthesis. Fourth, magnesium-dependent phosphatidate cytidylyltransferase catalyzes the conversion of PA into CDP-diacylglycerol. Fifth, CDP-diacylglycerol--glycerol-3-phosphate 3-phosphatidyltransferase synthesizes phosphatidylglycerophosphate (PGP). Sixth, phosphatidylglycerophosphatase and protein-tyrosine phosphatase dephosphorylates PGP to form phosphatidylglycerol (PG). Last, cardiolipin synthase catalyzes the synthesis of cardiolipin by transferring a phosphatidyl group from a second CDP-diacylglycerol to PG. It requires a divalent metal cation cofactor.

References:
PMID 15057822, PMID 22673903, PMID 15489334, PMID 15632090